AGORA 1.03 Bartonella quintana Toulouse: Ubiquinone and other terpenoid-quinone biosynthesis
Organism: Bartonella quintana Toulouse
18 reactions and 7 genes.

1. oxidoreductase
   2-Octaprenyl-3-methyl-6-methoxy-1,4-benzoquinone + NADPH + O2 => H2O + NADP+ + 2-Octaprenyl-3-methyl-5-hydroxy-6-methoxy-1,4-benzoquinone  (cytosol)
   Genes: 283165.6.peg.1513

2. 3-demethylubiquinone-9 3-o-methyltransferase
   S-Adenosyl-L-methionine + 2-Octaprenyl-3-methyl-5-hydroxy-6-methoxy-1,4-benzoquinone <=> S-Adenosyl-L-homocysteine + Ubiquinone-8  (cytosol)
   Genes: 283165.6.peg.382

3. S-adenosylmethione:2-demthylmenaquinone methyltransferase (menaquinone 7), reversed
   S-Adenosyl-L-homocysteine + H+ + Menaquinone 7 => 2-Demethylmenaquinone 7 + S-Adenosyl-L-methionine  (cytosol)

4. 1,4-dihydroxy-2-naphthoate polyprenyltransferase
   2-Demethylmenaquinone 7 + CO2 + NADH + Diphosphate => 1,4-Dihydroxy-2-naphthoate + all-trans-Heptaprenyl diphosphate + NAD+  (cytosol)

5. 1,4-dihydroxy-2-naphthoate octaprenyltransferase, EC 2.5.1.74
   1,4-Dihydroxy-2-naphthoate + H+ + all-trans-Octaprenyl diphosphate => 2-Demethylmenaquinol 8 + CO2 + Diphosphate  (cytosol)

6. S-adenosylmethione:2-demthylmenaquinone methyltransferase (menaquinone 8)
   2-Demethylmenaquinone 8 + S-Adenosyl-L-methionine <=> S-Adenosyl-L-homocysteine + H+ + Menaquinone 8  (cytosol)
   Genes: 283165.6.peg.47

7. 2-heptaprenyl-1,4-naphthoquinone methyltransferase (EC 2.1.1.163)
   S-Adenosyl-L-methionine + Demethylphylloquinone <=> S-Adenosyl-L-homocysteine + H+ + phylloquinone  (cytosol)
   Genes: 283165.6.peg.47

8. 3-Dimethylubiquinonol 3-methyltransferase, EC 2.1.1.64
   2-Octaprenyl-3-methyl-5-hydroxy-6-methoxy-1,4-benzoquinol + S-Adenosyl-L-methionine => S-Adenosyl-L-homocysteine + H+ + Ubiquinol-8  (cytosol)

9. 2-octaprenyl-6-hydroxyphenol methylase, EC 2.1.1.222
   2-Octaprenyl-6-hydroxyphenol + S-Adenosyl-L-methionine => 2-Octaprenyl-6-methoxyphenol + S-Adenosyl-L-homocysteine + H+  (cytosol)
   Genes: 283165.6.peg.382

10. 2-octaprenyl-6-methoxyphenol hydroxylase
   2-Octaprenyl-6-methoxyphenol + O2 => 2-Octaprenyl-6-methoxy-1,4-benzoquinone + H2O  (cytosol)
   Genes: 283165.6.peg.735

11. 2-octaprenyl-6-methoxyphenol hydroxylase (anaerobic)
   2-Octaprenyl-6-methoxyphenol + 2 ATP + 3 H2O + NAD+ => 2-Octaprenyl-6-methoxy-1,4-benzoquinol + 2 ADP + 3 H+ + NADH + 2 phosphate  (cytosol)

12. 2-Octaprenyl-6-methoxy-benzoquinol methylase, EC 2.1.1.201
   2-Octaprenyl-6-methoxy-1,4-benzoquinol + S-Adenosyl-L-methionine => 2-Octaprenyl-3-methyl-6-methoxy- 1,4-benzoquinol + S-Adenosyl-L-homocysteine + H+  (cytosol)

13. 2-Octaprenyl-3-methyl-6-methoxy-1,4-benzoquinol hydroxylase (anaerobic)
   2-Octaprenyl-3-methyl-6-methoxy- 1,4-benzoquinol + 2 ATP + 3 H2O + NAD+ => 2-Octaprenyl-3-methyl-5-hydroxy-6-methoxy-1,4-benzoquinol + 2 ADP + 3 H+ + NADH + 2 phosphate  (cytosol)

14. Chorismate pyruvate lyase, EC 4.1.3.40
   chorismate => 4-hydroxybenzoate + pyruvate  (cytosol)
   Genes: 283165.6.peg.1088

15. Hydroxybenzoate octaprenyltransferase, EC 2.5.1.39
   4-hydroxybenzoate + all-trans-Octaprenyl diphosphate => 3-Octaprenyl-4-hydroxybenzoate + Diphosphate  (cytosol)
   Genes: 283165.6.peg.438

16. Octaprenyl-hydroxybenzoate decarboxylase, EC 4.1.1.98
   3-Octaprenyl-4-hydroxybenzoate + H+ => 2-Octaprenylphenol + CO2  (cytosol)

17. R04987
   2-Octaprenylphenol + H+ + NADPH + O2 => 2-Octaprenyl-6-hydroxyphenol + H2O + NADP+  (cytosol)
   Genes: 283165.6.peg.46

18. 2-Octaprenylphenol hydroxylase (anaerobic)
   2-Octaprenylphenol + 2 ATP + 3 H2O + NAD+ => 2-Octaprenyl-6-hydroxyphenol + 2 ADP + 3 H+ + NADH + 2 phosphate  (cytosol)